# Metabolic pathways - Buttiauxella agrestis (part 1 of 10)
KEGG pathway bage01100
Organism: Buttiauxella agrestis (Prokaryotes > Bacteria > Enterobacteria > Buttiauxella)
Derived from the reference map by orthology, which does not show that the pathway is active here.
Only part of this genome's gene assignments is listed here.
Class: Pathway map

## Fatty acid biosynthesis, elongation (module M00083, complete in this genome)
1) Acetyl-[acyl-carrier protein] + Malonyl-[acyl-carrier protein] <=> Acetoacetyl-[acp]. Acetyl-[acyl-carrier protein] + Malonyl-[acyl-carrier protein] <=> Acetoacetyl-[acp] + CO2 + Acyl-carrier protein (R04355, EC 2.3.1.179, 2.3.1.41). Catalysed by 3-oxoacyl-[acyl-carrier-protein] synthase I: BADSM9389_12230, BADSM9389_26220; 3-oxoacyl-[acyl-carrier-protein] synthase II: BADSM9389_25620, BADSM9389_26190.
2) Acetoacetyl-[acp] <=> (3R)-3-Hydroxybutanoyl-[acyl-carrier protein]. (3R)-3-Hydroxybutanoyl-[acyl-carrier protein] + NADP+ <=> Acetoacetyl-[acp] + NADPH + H+ (R04533, EC 1.1.1.100). Catalysed by 3-oxoacyl-[acyl-carrier protein] reductase: fabG (BADSM9389_25640), fabG (BADSM9389_26200).
3) (3R)-3-Hydroxybutanoyl-[acyl-carrier protein] <=> But-2-enoyl-[acyl-carrier protein]. (3R)-3-Hydroxybutanoyl-[acyl-carrier protein] <=> But-2-enoyl-[acyl-carrier protein] + H2O (R04428, EC 4.2.1.59). Catalysed by 3-hydroxyacyl-[acyl-carrier protein] dehydratase / trans-2-decenoyl-[acyl-carrier protein] isomerase: BADSM9389_26990; 3-hydroxyacyl-[acyl-carrier-protein] dehydratase: BADSM9389_33750.
4) But-2-enoyl-[acyl-carrier protein] <=> Butyryl-[acp]. Butyryl-[acp] + NAD+ <=> But-2-enoyl-[acyl-carrier protein] + NADH + H+ (R04429, EC 1.3.1.9). Catalysed by enoyl-[acyl-carrier protein] reductase I: fabI (BADSM9389_20400). Alternatively: Butyryl-[acp] + NADP+ <=> But-2-enoyl-[acyl-carrier protein] + NADPH + H+ (R04430, EC 1.3.1.10). Catalysed by enoyl-[acyl-carrier protein] reductase I: fabI.
5) Butyryl-[acp] + Malonyl-[acyl-carrier protein] <=> 3-Oxohexanoyl-[acp]. Butyryl-[acp] + Malonyl-[acyl-carrier protein] <=> 3-Oxohexanoyl-[acp] + CO2 + Acyl-carrier protein (R04952, EC 2.3.1.179, 2.3.1.41). Catalysed by 3-oxoacyl-[acyl-carrier-protein] synthase I: BADSM9389_12230, BADSM9389_26220; 3-oxoacyl-[acyl-carrier-protein] synthase II: BADSM9389_25620, BADSM9389_26190.
6) 3-Oxohexanoyl-[acp] <=> (3R)-3-Hydroxyhexanoyl-[acyl-carrier protein]. (3R)-3-Hydroxyhexanoyl-[acyl-carrier protein] + NADP+ <=> 3-Oxohexanoyl-[acp] + NADPH + H+ (R04953, EC 1.1.1.100). Catalysed by 3-oxoacyl-[acyl-carrier protein] reductase: fabG.
7) (3R)-3-Hydroxyhexanoyl-[acyl-carrier protein] <=> trans-Hex-2-enoyl-[acp]. (3R)-3-Hydroxyhexanoyl-[acyl-carrier protein] <=> trans-Hex-2-enoyl-[acp] + H2O (R04954, EC 4.2.1.59). Catalysed by 3-hydroxyacyl-[acyl-carrier protein] dehydratase / trans-2-decenoyl-[acyl-carrier protein] isomerase: BADSM9389_26990; 3-hydroxyacyl-[acyl-carrier-protein] dehydratase: BADSM9389_33750.
8) trans-Hex-2-enoyl-[acp] <=> Hexanoyl-[acp]. Hexanoyl-[acp] + NAD+ <=> trans-Hex-2-enoyl-[acp] + NADH + H+ (R04955, EC 1.3.1.9). Catalysed by enoyl-[acyl-carrier protein] reductase I: fabI. Alternatively: Hexanoyl-[acp] + NADP+ <=> trans-Hex-2-enoyl-[acp] + NADPH + H+ (R04956, EC 1.3.1.10). Catalysed by enoyl-[acyl-carrier protein] reductase I: fabI.
9) Hexanoyl-[acp] + Malonyl-[acyl-carrier protein] <=> 3-Oxooctanoyl-[acp]. Hexanoyl-[acp] + Malonyl-[acyl-carrier protein] <=> 3-Oxooctanoyl-[acp] + CO2 + Acyl-carrier protein (R04957, EC 2.3.1.179, 2.3.1.41). Catalysed by 3-oxoacyl-[acyl-carrier-protein] synthase I: BADSM9389_12230, BADSM9389_26220; 3-oxoacyl-[acyl-carrier-protein] synthase II: BADSM9389_25620, BADSM9389_26190.
10) 3-Oxooctanoyl-[acp] <=> (3R)-3-Hydroxyoctanoyl-[acyl-carrier protein]. (3R)-3-Hydroxyoctanoyl-[acyl-carrier protein] + NADP+ <=> 3-Oxooctanoyl-[acp] + NADPH + H+ (R04536, EC 1.1.1.100). Catalysed by 3-oxoacyl-[acyl-carrier protein] reductase: fabG.
11) (3R)-3-Hydroxyoctanoyl-[acyl-carrier protein] <=> trans-Oct-2-enoyl-[acp]. (3R)-3-Hydroxyoctanoyl-[acyl-carrier protein] <=> trans-Oct-2-enoyl-[acp] + H2O (R04537, EC 4.2.1.59). Catalysed by 3-hydroxyacyl-[acyl-carrier protein] dehydratase / trans-2-decenoyl-[acyl-carrier protein] isomerase: BADSM9389_26990; 3-hydroxyacyl-[acyl-carrier-protein] dehydratase: BADSM9389_33750.
12) trans-Oct-2-enoyl-[acp] <=> Octanoyl-[acp]. Octanoyl-[acp] + NAD+ <=> trans-Oct-2-enoyl-[acp] + NADH + H+ (R04958, EC 1.3.1.9). Catalysed by enoyl-[acyl-carrier protein] reductase I: fabI. Alternatively: Octanoyl-[acp] + NADP+ <=> trans-Oct-2-enoyl-[acp] + NADPH + H+ (R04959, EC 1.3.1.10). Catalysed by enoyl-[acyl-carrier protein] reductase I: fabI.
13) Octanoyl-[acp] + Malonyl-[acyl-carrier protein] <=> 3-Oxodecanoyl-[acp]. Octanoyl-[acp] + Malonyl-[acyl-carrier protein] <=> 3-Oxodecanoyl-[acp] + CO2 + Acyl-carrier protein (R04960, EC 2.3.1.179, 2.3.1.41). Catalysed by 3-oxoacyl-[acyl-carrier-protein] synthase I: BADSM9389_12230, BADSM9389_26220; 3-oxoacyl-[acyl-carrier-protein] synthase II: BADSM9389_25620, BADSM9389_26190.
14) 3-Oxodecanoyl-[acp] <=> (3R)-3-Hydroxydecanoyl-[acyl-carrier protein]. (3R)-3-Hydroxydecanoyl-[acyl-carrier protein] + NADP+ <=> 3-Oxodecanoyl-[acp] + NADPH (R04534, EC 1.1.1.100). Catalysed by 3-oxoacyl-[acyl-carrier protein] reductase: fabG.
15) (3R)-3-Hydroxydecanoyl-[acyl-carrier protein] <=> trans-Dec-2-enoyl-[acp]. (3R)-3-Hydroxydecanoyl-[acyl-carrier protein] <=> trans-Dec-2-enoyl-[acp] + H2O (R04535, EC 4.2.1.59). Catalysed by 3-hydroxyacyl-[acyl-carrier protein] dehydratase / trans-2-decenoyl-[acyl-carrier protein] isomerase: BADSM9389_26990; 3-hydroxyacyl-[acyl-carrier-protein] dehydratase: BADSM9389_33750.
16) trans-Dec-2-enoyl-[acp] <=> Decanoyl-[acp]. Decanoyl-[acp] + NAD+ <=> trans-Dec-2-enoyl-[acp] + NADH + H+ (R04961, EC 1.3.1.9). Catalysed by enoyl-[acyl-carrier protein] reductase I: fabI. Alternatively: Decanoyl-[acp] + NADP+ <=> trans-Dec-2-enoyl-[acp] + NADPH + H+ (R04962, EC 1.3.1.10). Catalysed by enoyl-[acyl-carrier protein] reductase I: fabI.
17) Decanoyl-[acp] + Malonyl-[acyl-carrier protein] <=> 3-Oxododecanoyl-[acp]. Decanoyl-[acp] + Malonyl-[acyl-carrier protein] <=> 3-Oxododecanoyl-[acp] + CO2 + Acyl-carrier protein (R04963, EC 2.3.1.179, 2.3.1.41). Catalysed by 3-oxoacyl-[acyl-carrier-protein] synthase I: BADSM9389_12230, BADSM9389_26220; 3-oxoacyl-[acyl-carrier-protein] synthase II: BADSM9389_25620, BADSM9389_26190.
18) 3-Oxododecanoyl-[acp] <=> (3R)-3-Hydroxydodecanoyl-[acyl-carrier protein]. (3R)-3-Hydroxydodecanoyl-[acyl-carrier protein] + NADP+ <=> 3-Oxododecanoyl-[acp] + NADPH + H+ (R04964, EC 1.1.1.100). Catalysed by 3-oxoacyl-[acyl-carrier protein] reductase: fabG.
19) (3R)-3-Hydroxydodecanoyl-[acyl-carrier protein] <=> trans-Dodec-2-enoyl-[acp]. (3R)-3-Hydroxydodecanoyl-[acyl-carrier protein] <=> trans-Dodec-2-enoyl-[acp] + H2O (R04965, EC 4.2.1.59). Catalysed by 3-hydroxyacyl-[acyl-carrier protein] dehydratase / trans-2-decenoyl-[acyl-carrier protein] isomerase: BADSM9389_26990; 3-hydroxyacyl-[acyl-carrier-protein] dehydratase: BADSM9389_33750.
20) trans-Dodec-2-enoyl-[acp] <=> Dodecanoyl-[acyl-carrier protein]. Dodecanoyl-[acyl-carrier protein] + NAD+ <=> trans-Dodec-2-enoyl-[acp] + NADH + H+ (R04724, EC 1.3.1.9). Catalysed by enoyl-[acyl-carrier protein] reductase I: fabI. Alternatively: Dodecanoyl-[acyl-carrier protein] + NADP+ <=> trans-Dodec-2-enoyl-[acp] + NADPH + H+ (R04725, EC 1.3.1.10). Catalysed by enoyl-[acyl-carrier protein] reductase I: fabI.
21) Dodecanoyl-[acyl-carrier protein] + Malonyl-[acyl-carrier protein] <=> 3-Oxotetradecanoyl-[acp]. Dodecanoyl-[acyl-carrier protein] + Malonyl-[acyl-carrier protein] <=> 3-Oxotetradecanoyl-[acp] + CO2 + Acyl-carrier protein (R04726, EC 2.3.1.179, 2.3.1.41). Catalysed by 3-oxoacyl-[acyl-carrier-protein] synthase I: BADSM9389_12230, BADSM9389_26220; 3-oxoacyl-[acyl-carrier-protein] synthase II: BADSM9389_25620, BADSM9389_26190.
22) 3-Oxotetradecanoyl-[acp] <=> (3R)-3-Hydroxytetradecanoyl-[acyl-carrier protein]. (3R)-3-Hydroxytetradecanoyl-[acyl-carrier protein] + NADP+ <=> 3-Oxotetradecanoyl-[acp] + NADPH + H+ (R04566, EC 1.1.1.100). Catalysed by 3-oxoacyl-[acyl-carrier protein] reductase: fabG.
23) (3R)-3-Hydroxytetradecanoyl-[acyl-carrier protein] <=> trans-Tetradec-2-enoyl-[acp]. (3R)-3-Hydroxytetradecanoyl-[acyl-carrier protein] <=> trans-Tetradec-2-enoyl-[acp] + H2O (R04568, EC 4.2.1.59). Catalysed by 3-hydroxyacyl-[acyl-carrier protein] dehydratase / trans-2-decenoyl-[acyl-carrier protein] isomerase: BADSM9389_26990; 3-hydroxyacyl-[acyl-carrier-protein] dehydratase: BADSM9389_33750.
24) trans-Tetradec-2-enoyl-[acp] <=> Tetradecanoyl-[acp]. Tetradecanoyl-[acp] + NAD+ <=> trans-Tetradec-2-enoyl-[acp] + NADH + H+ (R04966, EC 1.3.1.9). Catalysed by enoyl-[acyl-carrier protein] reductase I: fabI. Alternatively: Tetradecanoyl-[acp] + NADP+ <=> trans-Tetradec-2-enoyl-[acp] + NADPH + H+ (R04967, EC 1.3.1.10). Catalysed by enoyl-[acyl-carrier protein] reductase I: fabI.
25) Tetradecanoyl-[acp] + Malonyl-[acyl-carrier protein] <=> 3-Oxohexadecanoyl-[acp]. Tetradecanoyl-[acp] + Malonyl-[acyl-carrier protein] <=> 3-Oxohexadecanoyl-[acp] + CO2 + Acyl-carrier protein (R04968, EC 2.3.1.179, 2.3.1.41). Catalysed by 3-oxoacyl-[acyl-carrier-protein] synthase I: BADSM9389_12230, BADSM9389_26220; 3-oxoacyl-[acyl-carrier-protein] synthase II: BADSM9389_25620, BADSM9389_26190.
26) 3-Oxohexadecanoyl-[acp] <=> (3R)-3-Hydroxypalmitoyl-[acyl-carrier protein]. (3R)-3-Hydroxypalmitoyl-[acyl-carrier protein] + NADP+ <=> 3-Oxohexadecanoyl-[acp] + NADPH + H+ (R04543, EC 1.1.1.100). Catalysed by 3-oxoacyl-[acyl-carrier protein] reductase: fabG.
27) (3R)-3-Hydroxypalmitoyl-[acyl-carrier protein] <=> trans-Hexadec-2-enoyl-[acp]. (3R)-3-Hydroxypalmitoyl-[acyl-carrier protein] <=> trans-Hexadec-2-enoyl-[acp] + H2O (R04544, EC 4.2.1.59). Catalysed by 3-hydroxyacyl-[acyl-carrier protein] dehydratase / trans-2-decenoyl-[acyl-carrier protein] isomerase: BADSM9389_26990; 3-hydroxyacyl-[acyl-carrier-protein] dehydratase: BADSM9389_33750.
28) trans-Hexadec-2-enoyl-[acp] <=> Hexadecanoyl-[acp]. Hexadecanoyl-[acp] + NAD+ <=> trans-Hexadec-2-enoyl-[acp] + NADH + H+ (R04969, EC 1.3.1.9). Catalysed by enoyl-[acyl-carrier protein] reductase I: fabI. Alternatively: Hexadecanoyl-[acp] + NADP+ <=> trans-Hexadec-2-enoyl-[acp] + NADPH + H+ (R04970, EC 1.3.1.10). Catalysed by enoyl-[acyl-carrier protein] reductase I: fabI.

## beta-Oxidation (module M00087, complete in this genome)
1) Palmitoyl-CoA <=> trans-Hexadec-2-enoyl-CoA. Palmitoyl-CoA + FAD <=> trans-Hexadec-2-enoyl-CoA + FADH2 (R01279, EC 1.3.99.-). Catalysed by acyl-CoA dehydrogenase: fadE (BADSM9389_33050).
2) trans-Hexadec-2-enoyl-CoA <=> (S)-3-Hydroxyhexadecanoyl-CoA. (S)-3-Hydroxyhexadecanoyl-CoA <=> trans-Hexadec-2-enoyl-CoA + H2O (R04738, EC 4.2.1.17). Catalysed by enoyl-CoA hydratase: BADSM9389_21410; 3-hydroxyacyl-CoA dehydrogenase / enoyl-CoA hydratase / 3-hydroxybutyryl-CoA epimerase: fadJ (BADSM9389_12130); 3-hydroxyacyl-CoA dehydrogenase / enoyl-CoA hydratase / 3-hydroxybutyryl-CoA epimerase / enoyl-CoA isomerase: fadB (BADSM9389_39550).
3) (S)-3-Hydroxyhexadecanoyl-CoA <=> 3-Oxopalmitoyl-CoA. (S)-3-Hydroxyhexadecanoyl-CoA + NAD+ <=> 3-Oxopalmitoyl-CoA + NADH + H+ (R04737, EC 1.1.1.35). Catalysed by 3-hydroxyacyl-CoA dehydrogenase / enoyl-CoA hydratase / 3-hydroxybutyryl-CoA epimerase: fadJ; 3-hydroxyacyl-CoA dehydrogenase / enoyl-CoA hydratase / 3-hydroxybutyryl-CoA epimerase / enoyl-CoA isomerase: fadB.
4) 3-Oxopalmitoyl-CoA <=> Tetradecanoyl-CoA + Acetyl-CoA. Tetradecanoyl-CoA + Acetyl-CoA <=> CoA + 3-Oxopalmitoyl-CoA (R03991, EC 2.3.1.16). Catalysed by acetyl-CoA acyltransferase: fadI (BADSM9389_12120), BADSM9389_39560.
5) Tetradecanoyl-CoA <=> trans-Tetradec-2-enoyl-CoA. Tetradecanoyl-CoA + FAD <=> trans-Tetradec-2-enoyl-CoA + FADH2 (R03990, EC 1.3.99.-). Catalysed by acyl-CoA dehydrogenase: fadE.
6) trans-Tetradec-2-enoyl-CoA <=> (S)-3-Hydroxytetradecanoyl-CoA. (S)-3-Hydroxytetradecanoyl-CoA <=> trans-Tetradec-2-enoyl-CoA + H2O (R04740, EC 4.2.1.17). Catalysed by enoyl-CoA hydratase: BADSM9389_21410; 3-hydroxyacyl-CoA dehydrogenase / enoyl-CoA hydratase / 3-hydroxybutyryl-CoA epimerase: fadJ; 3-hydroxyacyl-CoA dehydrogenase / enoyl-CoA hydratase / 3-hydroxybutyryl-CoA epimerase / enoyl-CoA isomerase: fadB.
7) (S)-3-Hydroxytetradecanoyl-CoA <=> 3-Oxotetradecanoyl-CoA. (S)-3-Hydroxytetradecanoyl-CoA + NAD+ <=> 3-Oxotetradecanoyl-CoA + NADH (R04739, EC 1.1.1.35). Catalysed by 3-hydroxyacyl-CoA dehydrogenase / enoyl-CoA hydratase / 3-hydroxybutyryl-CoA epimerase: fadJ; 3-hydroxyacyl-CoA dehydrogenase / enoyl-CoA hydratase / 3-hydroxybutyryl-CoA epimerase / enoyl-CoA isomerase: fadB.
8) 3-Oxotetradecanoyl-CoA <=> Lauroyl-CoA + Acetyl-CoA. Lauroyl-CoA + Acetyl-CoA <=> CoA + 3-Oxotetradecanoyl-CoA (R03858, EC 2.3.1.16). Catalysed by acetyl-CoA acyltransferase: fadI, BADSM9389_39560.
9) Lauroyl-CoA <=> 2-trans-Dodecenoyl-CoA. Lauroyl-CoA + FAD <=> 2-trans-Dodecenoyl-CoA + FADH2 (R03857, EC 1.3.99.-). Catalysed by acyl-CoA dehydrogenase: fadE.
10) 2-trans-Dodecenoyl-CoA <=> (S)-3-Hydroxydodecanoyl-CoA. (S)-3-Hydroxydodecanoyl-CoA <=> 2-trans-Dodecenoyl-CoA + H2O (R04170, EC 4.2.1.17). Catalysed by enoyl-CoA hydratase: BADSM9389_21410; 3-hydroxyacyl-CoA dehydrogenase / enoyl-CoA hydratase / 3-hydroxybutyryl-CoA epimerase: fadJ; 3-hydroxyacyl-CoA dehydrogenase / enoyl-CoA hydratase / 3-hydroxybutyryl-CoA epimerase / enoyl-CoA isomerase: fadB.
11) (S)-3-Hydroxydodecanoyl-CoA <=> 3-Oxododecanoyl-CoA. (S)-3-Hydroxydodecanoyl-CoA + NAD+ <=> 3-Oxododecanoyl-CoA + NADH + H+ (R04741, EC 1.1.1.35). Catalysed by 3-hydroxyacyl-CoA dehydrogenase / enoyl-CoA hydratase / 3-hydroxybutyryl-CoA epimerase: fadJ; 3-hydroxyacyl-CoA dehydrogenase / enoyl-CoA hydratase / 3-hydroxybutyryl-CoA epimerase / enoyl-CoA isomerase: fadB.
12) 3-Oxododecanoyl-CoA <=> Decanoyl-CoA + Acetyl-CoA. Decanoyl-CoA + Acetyl-CoA <=> CoA + 3-Oxododecanoyl-CoA (R04742, EC 2.3.1.16). Catalysed by acetyl-CoA acyltransferase: fadI, BADSM9389_39560.
13) Decanoyl-CoA <=> trans-Dec-2-enoyl-CoA. Decanoyl-CoA + FAD <=> trans-Dec-2-enoyl-CoA + FADH2 (R04754, EC 1.3.99.-). Catalysed by acyl-CoA dehydrogenase: fadE.
14) trans-Dec-2-enoyl-CoA <=> (S)-Hydroxydecanoyl-CoA. (S)-Hydroxydecanoyl-CoA <=> trans-Dec-2-enoyl-CoA + H2O (R04744, EC 4.2.1.17). Catalysed by enoyl-CoA hydratase: BADSM9389_21410; 3-hydroxyacyl-CoA dehydrogenase / enoyl-CoA hydratase / 3-hydroxybutyryl-CoA epimerase: fadJ; 3-hydroxyacyl-CoA dehydrogenase / enoyl-CoA hydratase / 3-hydroxybutyryl-CoA epimerase / enoyl-CoA isomerase: fadB.
15) (S)-Hydroxydecanoyl-CoA <=> 3-Oxodecanoyl-CoA. Reaction R04743.
16) 3-Oxodecanoyl-CoA <=> Octanoyl-CoA + Acetyl-CoA. Octanoyl-CoA + Acetyl-CoA <=> CoA + 3-Oxodecanoyl-CoA (R03778, EC 2.3.1.16). Catalysed by acetyl-CoA acyltransferase: fadI, BADSM9389_39560.
17) Octanoyl-CoA <=> trans-Oct-2-enoyl-CoA. Octanoyl-CoA + FAD <=> trans-Oct-2-enoyl-CoA + FADH2 (R03777, EC 1.3.99.-). Catalysed by acyl-CoA dehydrogenase: fadE.
18) trans-Oct-2-enoyl-CoA <=> (S)-3-Hydroxyoctanoyl-CoA. (S)-3-Hydroxyoctanoyl-CoA <=> trans-Oct-2-enoyl-CoA + H2O (R04746, EC 4.2.1.17). Catalysed by enoyl-CoA hydratase: BADSM9389_21410; 3-hydroxyacyl-CoA dehydrogenase / enoyl-CoA hydratase / 3-hydroxybutyryl-CoA epimerase: fadJ; 3-hydroxyacyl-CoA dehydrogenase / enoyl-CoA hydratase / 3-hydroxybutyryl-CoA epimerase / enoyl-CoA isomerase: fadB.
19) (S)-3-Hydroxyoctanoyl-CoA <=> 3-Oxooctanoyl-CoA. (S)-3-Hydroxyoctanoyl-CoA + NAD+ <=> 3-Oxooctanoyl-CoA + NADH + H+ (R04745, EC 1.1.1.35). Catalysed by 3-hydroxyacyl-CoA dehydrogenase / enoyl-CoA hydratase / 3-hydroxybutyryl-CoA epimerase: fadJ; 3-hydroxyacyl-CoA dehydrogenase / enoyl-CoA hydratase / 3-hydroxybutyryl-CoA epimerase / enoyl-CoA isomerase: fadB.
20) 3-Oxooctanoyl-CoA <=> Hexanoyl-CoA + Acetyl-CoA. Hexanoyl-CoA + Acetyl-CoA <=> CoA + 3-Oxooctanoyl-CoA (R04747, EC 2.3.1.16). Catalysed by acetyl-CoA acyltransferase: fadI, BADSM9389_39560.
21) Hexanoyl-CoA <=> trans-Hex-2-enoyl-CoA. Hexanoyl-CoA + FAD <=> trans-Hex-2-enoyl-CoA + FADH2 (R04751, EC 1.3.99.-). Catalysed by acyl-CoA dehydrogenase: fadE.
22) trans-Hex-2-enoyl-CoA <=> (S)-Hydroxyhexanoyl-CoA. (S)-Hydroxyhexanoyl-CoA <=> trans-Hex-2-enoyl-CoA + H2O (R04749, EC 4.2.1.17). Catalysed by enoyl-CoA hydratase: BADSM9389_21410; 3-hydroxyacyl-CoA dehydrogenase / enoyl-CoA hydratase / 3-hydroxybutyryl-CoA epimerase: fadJ; 3-hydroxyacyl-CoA dehydrogenase / enoyl-CoA hydratase / 3-hydroxybutyryl-CoA epimerase / enoyl-CoA isomerase: fadB.
23) (S)-Hydroxyhexanoyl-CoA <=> 3-Oxohexanoyl-CoA. (S)-Hydroxyhexanoyl-CoA + NAD+ <=> 3-Oxohexanoyl-CoA + NADH + H+ (R04748, EC 1.1.1.35). Catalysed by 3-hydroxyacyl-CoA dehydrogenase / enoyl-CoA hydratase / 3-hydroxybutyryl-CoA epimerase: fadJ; 3-hydroxyacyl-CoA dehydrogenase / enoyl-CoA hydratase / 3-hydroxybutyryl-CoA epimerase / enoyl-CoA isomerase: fadB.
24) 3-Oxohexanoyl-CoA <=> Butanoyl-CoA + Acetyl-CoA. Acetyl-CoA + Butanoyl-CoA <=> CoA + 3-Oxohexanoyl-CoA (R01177, EC 2.3.1.16, 2.3.1.9). Catalysed by acetyl-CoA C-acetyltransferase: BADSM9389_08280; acetyl-CoA acyltransferase: fadI, BADSM9389_39560.
25) Butanoyl-CoA <=> Crotonoyl-CoA. Butanoyl-CoA + FAD <=> FADH2 + Crotonoyl-CoA (R01175, EC 1.3.99.-). Catalysed by acyl-CoA dehydrogenase: fadE.
26) Crotonoyl-CoA <=> (S)-3-Hydroxybutanoyl-CoA. (S)-3-Hydroxybutanoyl-CoA <=> Crotonoyl-CoA + H2O (R03026, EC 4.2.1.17). Catalysed by enoyl-CoA hydratase: BADSM9389_21410; 3-hydroxyacyl-CoA dehydrogenase / enoyl-CoA hydratase / 3-hydroxybutyryl-CoA epimerase: fadJ; 3-hydroxyacyl-CoA dehydrogenase / enoyl-CoA hydratase / 3-hydroxybutyryl-CoA epimerase / enoyl-CoA isomerase: fadB.
27) (S)-3-Hydroxybutanoyl-CoA <=> Acetoacetyl-CoA. (S)-3-Hydroxybutanoyl-CoA + NAD+ <=> Acetoacetyl-CoA + NADH + H+ (R01975, EC 1.1.1.35). Catalysed by 3-hydroxyacyl-CoA dehydrogenase / enoyl-CoA hydratase / 3-hydroxybutyryl-CoA epimerase: fadJ; 3-hydroxyacyl-CoA dehydrogenase / enoyl-CoA hydratase / 3-hydroxybutyryl-CoA epimerase / enoyl-CoA isomerase: fadB.
28) Acetoacetyl-CoA <=> Acetyl-CoA. 2 Acetyl-CoA <=> CoA + Acetoacetyl-CoA (R00238, EC 2.3.1.16, 2.3.1.9). Catalysed by acetyl-CoA C-acetyltransferase: BADSM9389_08280; acetyl-CoA acyltransferase: fadI, BADSM9389_39560.

## Tetrahydrofolate biosynthesis, GTP => THF (module M00126, complete in this genome)
1) GTP <=> Formamidopyrimidine nucleoside triphosphate. GTP + H2O <=> Formamidopyrimidine nucleoside triphosphate (R00428, EC 3.5.4.16). Catalysed by GTP cyclohydrolase IA: folE (BADSM9389_13580).
2) Formamidopyrimidine nucleoside triphosphate <=> 2,5-Diaminopyrimidine nucleoside triphosphate. Formamidopyrimidine nucleoside triphosphate + H2O <=> 2,5-Diaminopyrimidine nucleoside triphosphate + Formate (R05046, EC 3.5.4.16). Catalysed by GTP cyclohydrolase IA: folE.
3) 2,5-Diaminopyrimidine nucleoside triphosphate <=> 2,5-Diamino-6-(5'-triphosphoryl-3',4'-trihydroxy-2'-oxopentyl)-amino-4-oxopyrimidine (R05048, EC 3.5.4.16). Catalysed by GTP cyclohydrolase IA: folE.
4) 2,5-Diamino-6-(5'-triphosphoryl-3',4'-trihydroxy-2'-oxopentyl)-amino-4-oxopyrimidine <=> 7,8-Dihydroneopterin 3'-triphosphate. 7,8-Dihydroneopterin 3'-triphosphate + H2O <=> 2,5-Diamino-6-(5'-triphosphoryl-3',4'-trihydroxy-2'-oxopentyl)-amino-4-oxopyrimidine (R04639, EC 3.5.4.16). Catalysed by GTP cyclohydrolase IA: folE.
5) 7,8-Dihydroneopterin 3'-triphosphate <=> Dihydroneopterin phosphate. 7,8-Dihydroneopterin 3'-triphosphate + H2O <=> Dihydroneopterin phosphate + Diphosphate (R04638, EC 3.6.1.67). Catalysed by dihydroneopterin triphosphate diphosphatase: BADSM9389_17440.
6) Dihydroneopterin phosphate <=> 7,8-Dihydroneopterin. Reaction R04621.
7) 7,8-Dihydroneopterin <=> 6-(Hydroxymethyl)-7,8-dihydropterin. 7,8-Dihydroneopterin <=> Glycolaldehyde + 6-(Hydroxymethyl)-7,8-dihydropterin (R03504, EC 4.1.2.25). Catalysed by 7,8-dihydroneopterin aldolase/epimerase/oxygenase: folB (BADSM9389_35440).
8) 6-(Hydroxymethyl)-7,8-dihydropterin <=> 6-Hydroxymethyl-7,8-dihydropterin diphosphate. ATP + 6-(Hydroxymethyl)-7,8-dihydropterin <=> AMP + 6-Hydroxymethyl-7,8-dihydropterin diphosphate (R03503, EC 2.7.6.3). Catalysed by 2-amino-4-hydroxy-6-hydroxymethyldihydropteridine diphosphokinase: BADSM9389_34110.
9) From the product of step 7: 6-(Hydroxymethyl)-7,8-dihydropterin <=> Dihydropteroate. 6-(Hydroxymethyl)-7,8-dihydropterin + 4-Aminobenzoate <=> Dihydropteroate + H2O (R03066, EC 2.5.1.15). Catalysed by dihydropteroate synthase: BADSM9389_04980.
10) From the product of step 8: 6-Hydroxymethyl-7,8-dihydropterin diphosphate <=> Dihydropteroate. 6-Hydroxymethyl-7,8-dihydropterin diphosphate + 4-Aminobenzoate <=> Diphosphate + Dihydropteroate (R03067, EC 2.5.1.15). Catalysed by dihydropteroate synthase: BADSM9389_04980.
11) Dihydropteroate <=> Dihydrofolate. ATP + Dihydropteroate + L-Glutamate <=> ADP + Orthophosphate + Dihydrofolate (R02237, EC 6.3.2.12, 6.3.2.17). Catalysed by dihydrofolate synthase / folylpolyglutamate synthase: BADSM9389_12310.
12) Dihydrofolate <=> Tetrahydrofolate. Tetrahydrofolate + NAD+ <=> Dihydrofolate + NADH + H+ (R00936, EC 1.5.1.3). Catalysed by dihydrofolate reductase: BADSM9389_06690; dihydromonapterin reductase / dihydrofolate reductase: BADSM9389_22710. Alternatively: Tetrahydrofolate + NADP+ <=> Dihydrofolate + NADPH + H+ (R00939, EC 1.5.1.3). Catalysed by dihydrofolate reductase: BADSM9389_06690; dihydromonapterin reductase / dihydrofolate reductase: BADSM9389_22710.

## De novo purine biosynthesis, PRPP + glutamine => IMP (module M00048, complete in this genome)
1) 5-Phospho-alpha-D-ribose 1-diphosphate + L-Glutamine <=> 5-Phosphoribosylamine. 5-Phosphoribosylamine + Diphosphate + L-Glutamate <=> L-Glutamine + 5-Phospho-alpha-D-ribose 1-diphosphate + H2O (R01072, EC 2.4.2.14). Catalysed by amidophosphoribosyltransferase: BADSM9389_12340.
2) 5-Phosphoribosylamine <=> 5'-Phosphoribosylglycinamide. ATP + 5-Phosphoribosylamine + Glycine <=> ADP + Orthophosphate + 5'-Phosphoribosylglycinamide (R04144, EC 6.3.4.13). Catalysed by phosphoribosylamine---glycine ligase: BADSM9389_39100.
3) 5'-Phosphoribosylglycinamide <=> 5'-Phosphoribosyl-N-formylglycinamide. 10-Formyltetrahydrofolate + 5'-Phosphoribosylglycinamide <=> Tetrahydrofolate + 5'-Phosphoribosyl-N-formylglycinamide (R04325, EC 2.1.2.2). Catalysed by phosphoribosylglycinamide formyltransferase 1: BADSM9389_11070. Alternatively: Formate + ATP + 5'-Phosphoribosylglycinamide <=> ADP + Orthophosphate + 5'-Phosphoribosyl-N-formylglycinamide (R06974, EC 6.3.1.21). Catalysed by phosphoribosylglycinamide formyltransferase 2: BADSM9389_17590.
4) 5'-Phosphoribosyl-N-formylglycinamide <=> 2-(Formamido)-N1-(5'-phosphoribosyl)acetamidine. ATP + 5'-Phosphoribosyl-N-formylglycinamide + L-Glutamine + H2O <=> ADP + Orthophosphate + 2-(Formamido)-N1-(5'-phosphoribosyl)acetamidine + L-Glutamate (R04463, EC 6.3.5.3). Catalysed by phosphoribosylformylglycinamidine synthase: BADSM9389_10530.
5) 2-(Formamido)-N1-(5'-phosphoribosyl)acetamidine <=> Aminoimidazole ribotide. ATP + 2-(Formamido)-N1-(5'-phosphoribosyl)acetamidine <=> ADP + Orthophosphate + Aminoimidazole ribotide (R04208, EC 6.3.3.1). Catalysed by phosphoribosylformylglycinamidine cyclo-ligase: BADSM9389_11080.
6) Aminoimidazole ribotide <=> 5-Carboxyamino-1-(5-phospho-D-ribosyl)imidazole. ATP + Aminoimidazole ribotide + HCO3- <=> ADP + Orthophosphate + 5-Carboxyamino-1-(5-phospho-D-ribosyl)imidazole (R07404, EC 6.3.4.18). Catalysed by 5-(carboxyamino)imidazole ribonucleotide synthase: BADSM9389_31130.
7) 5-Carboxyamino-1-(5-phospho-D-ribosyl)imidazole <=> 1-(5-Phospho-D-ribosyl)-5-amino-4-imidazolecarboxylate (R07405, EC 5.4.99.18). Catalysed by 5-(carboxyamino)imidazole ribonucleotide mutase: purE (BADSM9389_31120).
8) 1-(5-Phospho-D-ribosyl)-5-amino-4-imidazolecarboxylate <=> 1-(5'-Phosphoribosyl)-5-amino-4-(N-succinocarboxamide)-imidazole. ATP + 1-(5-Phospho-D-ribosyl)-5-amino-4-imidazolecarboxylate + L-Aspartate <=> ADP + Orthophosphate + 1-(5'-Phosphoribosyl)-5-amino-4-(N-succinocarboxamide)-imidazole (R04591, EC 6.3.2.6). Catalysed by phosphoribosylaminoimidazole-succinocarboxamide synthase: BADSM9389_11190.
9) 1-(5'-Phosphoribosyl)-5-amino-4-(N-succinocarboxamide)-imidazole <=> 1-(5'-Phosphoribosyl)-5-amino-4-imidazolecarboxamide. 1-(5'-Phosphoribosyl)-5-amino-4-(N-succinocarboxamide)-imidazole <=> Fumarate + 1-(5'-Phosphoribosyl)-5-amino-4-imidazolecarboxamide (R04559, EC 4.3.2.2). Catalysed by adenylosuccinate lyase: BADSM9389_25170.
10) 1-(5'-Phosphoribosyl)-5-amino-4-imidazolecarboxamide <=> 1-(5'-Phosphoribosyl)-5-formamido-4-imidazolecarboxamide. 10-Formyltetrahydrofolate + 1-(5'-Phosphoribosyl)-5-amino-4-imidazolecarboxamide <=> Tetrahydrofolate + 1-(5'-Phosphoribosyl)-5-formamido-4-imidazolecarboxamide (R04560, EC 2.1.2.3). Catalysed by phosphoribosylaminoimidazolecarboxamide formyltransferase / IMP cyclohydrolase: BADSM9389_39090.
11) 1-(5'-Phosphoribosyl)-5-formamido-4-imidazolecarboxamide <=> IMP. IMP + H2O <=> 1-(5'-Phosphoribosyl)-5-formamido-4-imidazolecarboxamide (R01127, EC 3.5.4.10). Catalysed by phosphoribosylaminoimidazolecarboxamide formyltransferase / IMP cyclohydrolase: BADSM9389_39090.

## Pentose phosphate pathway (Pentose phosphate cycle) (module M00004, complete in this genome)
1) beta-D-Glucose 6-phosphate <=> D-Glucono-1,5-lactone 6-phosphate. beta-D-Glucose 6-phosphate + NADP+ <=> D-Glucono-1,5-lactone 6-phosphate + NADPH + H+ (R02736, EC 1.1.1.363, 1.1.1.49). Catalysed by glucose-6-phosphate 1-dehydrogenase: zwf (BADSM9389_17560). Alternatively: beta-D-Glucose 6-phosphate + NAD+ <=> D-Glucono-1,5-lactone 6-phosphate + NADH + H+ (R10907, EC 1.1.1.363). Catalysed by glucose-6-phosphate 1-dehydrogenase: zwf.
2) D-Glucono-1,5-lactone 6-phosphate <=> 6-Phospho-D-gluconate. D-Glucono-1,5-lactone 6-phosphate + H2O <=> 6-Phospho-D-gluconate (R02035, EC 3.1.1.31). Catalysed by 6-phosphogluconolactonase: BADSM9389_28830, BADSM9389_36480.
3) 6-Phospho-D-gluconate <=> D-Ribulose 5-phosphate. 6-Phospho-D-gluconate + NADP+ <=> D-Ribulose 5-phosphate + CO2 + NADPH + H+ (R01528, EC 1.1.1.44). Catalysed by 6-phosphogluconate dehydrogenase: BADSM9389_15050. Alternatively: 6-Phospho-D-gluconate + NAD+ <=> D-Ribulose 5-phosphate + CO2 + NADH + H+ (R10221, EC 1.1.1.343). Catalysed by 6-phosphogluconate dehydrogenase: BADSM9389_15050.
4) D-Ribulose 5-phosphate <=> D-Xylulose 5-phosphate (R01529, EC 5.1.3.1). Catalysed by ribulose-phosphate 3-epimerase: BADSM9389_03110.
5) From the product of step 3: D-Ribulose 5-phosphate <=> D-Ribose 5-phosphate. D-Ribose 5-phosphate <=> D-Ribulose 5-phosphate (R01056, EC 5.3.1.6). Catalysed by ribose 5-phosphate isomerase A: rpiA (BADSM9389_07340).
6) D-Ribose 5-phosphate + D-Xylulose 5-phosphate <=> Sedoheptulose 7-phosphate + D-Glyceraldehyde 3-phosphate. Sedoheptulose 7-phosphate + D-Glyceraldehyde 3-phosphate <=> D-Ribose 5-phosphate + D-Xylulose 5-phosphate (R01641, EC 2.2.1.1). Catalysed by transketolase: BADSM9389_07130, tkt (BADSM9389_11360), BADSM9389_21860, BADSM9389_21870.
7) Sedoheptulose 7-phosphate + D-Glyceraldehyde 3-phosphate <=> D-Erythrose 4-phosphate + D-Fructose 6-phosphate (R08575, EC 2.2.1.2). Catalysed by transaldolase: BADSM9389_06240, BADSM9389_11370.
8) D-Erythrose 4-phosphate + D-Xylulose 5-phosphate <=> D-Fructose 6-phosphate + D-Glyceraldehyde 3-phosphate. D-Fructose 6-phosphate + D-Glyceraldehyde 3-phosphate <=> D-Erythrose 4-phosphate + D-Xylulose 5-phosphate (R01067, EC 2.2.1.1). Catalysed by transketolase: BADSM9389_07130, tkt, BADSM9389_21860, BADSM9389_21870.
9) D-Fructose 6-phosphate <=> alpha-D-Glucose 6-phosphate. alpha-D-Glucose 6-phosphate <=> D-Fructose 6-phosphate (R13199, EC 5.3.1.9). Catalysed by glucose-6-phosphate isomerase: BADSM9389_38290; glucose-6-phosphate isomerase, archaeal: BADSM9389_06480, BADSM9389_06490.
10) alpha-D-Glucose 6-phosphate <=> beta-D-Glucose 6-phosphate (R02739, EC 5.1.3.15, 5.3.1.9). Catalysed by glucose-6-phosphate 1-epimerase: BADSM9389_24930; glucose-6-phosphate isomerase: BADSM9389_38290; glucose-6-phosphate isomerase, archaeal: BADSM9389_06480, BADSM9389_06490.

## Citrate cycle (TCA cycle, Krebs cycle) (module M00009, complete in this genome)
1) Acetyl-CoA + Oxaloacetate <=> Citrate. Citrate + CoA <=> Acetyl-CoA + H2O + Oxaloacetate (R00351, EC 2.3.3.1). Catalysed by citrate synthase: BADSM9389_12750.
